Fatty acid biosynthesis in Aspergillus
Subsystem of panAsp_v3 (panAsp-GEM), a genome-scale metabolic model of Aspergillus. It holds 62 reactions and 22 genes.

- NADH + oxygen → 2 H2O + NAD(+) in the cytoplasm. Stearoyl-CoA 15-desaturase (EC 1.14.19.-), no gene assigned.
- acetyl-CoA + acyl-carrier protein → acetyl-[acp] + CoA in the cytoplasm. Acetyl coenzyme A-acyl-carrier-protein transacylase (EC 2.3.1.38), encoded by cluster_243 or cluster_255.
- acetyl-[acp] + malonyl-[acp] → 3-oxoacyl-[acp] + CO2 + acyl-carrier protein in the cytoplasm. 3-oxoacyl-[acyl-carrier-protein] synthase I (EC 2.3.1.41), encoded by cluster_3521.
- malonyl-CoA + acyl-carrier protein ⇌ CoA + malonyl-[acp] in the cytoplasm. Malonyl CoA-acyl carrier protein transacylase (EC 2.3.1.-, 2.3.1.39, 2.3.1.85, 2.3.1.86), encoded by cluster_243 or cluster_255 or cluster_6972.
- acetyl-[acp] + malonyl-[acp] + 2 NADPH → butyryl-[acp] + CO2 + H2O + 2 NADP(+) + acyl-carrier protein in the cytoplasm. Fatty-acid synthase (EC 2.3.1.85), encoded by cluster_417 and cluster_294 and cluster_339 and cluster_243 and cluster_314 and cluster_488 and cluster_374 and cluster_255.
- 3-oxoacyl-[acp] + NADPH ⇌ 3-hydroxybutyryl-[acp] + NADP(+) in the cytoplasm. 3-oxoacyl-[acyl-carrier-protein] reductase (EC 1.1.1.100), encoded by cluster_14776 and cluster_14925 and cluster_11451 and cluster_5502 and cluster_1736 and cluster_2323.
- trans-but-2-enoyl-[acp] + NADPH ⇌ butyryl-[acp] + NADP(+) in the cytoplasm. Acetyl coenzyme A-acyl-carrier-protein transacylase (EC 1.3.1.9), encoded by cluster_243 or cluster_255.
- 3-oxohexanoyl-[acp] + NADPH ⇌ 3-hydroxyhexanoyl-[acp] + NADP(+) in the cytoplasm. 3-oxoacyl-[acyl-carrier-protein] reductase (EC 1.1.1.100), encoded by cluster_14776 and cluster_14925 and cluster_11451 and cluster_5502 and cluster_1736 and cluster_2323.
- trans-hex-2-enoyl-[acp] + NADPH ⇌ hexanoyl-[acp] + NADP(+) in the cytoplasm. Acetyl coenzyme A-acyl-carrier-protein transacylase (EC 1.3.1.9), encoded by cluster_243 or cluster_255.
- 3-oxooctanoyl-[acp] + NADPH ⇌ 3-hydroxyoctanoyl-[acp] + NADP(+) in the cytoplasm. 3-oxoacyl-[acyl-carrier-protein] reductase (EC 1.1.1.100), encoded by cluster_14776 and cluster_14925 and cluster_11451 and cluster_5502 and cluster_1736 and cluster_2323.
- trans-oct-2-enoyl-[acp] + NADPH ⇌ octanoyl-[acp] + NADP(+) in the cytoplasm. Acetyl coenzyme A-acyl-carrier-protein transacylase (EC 1.3.1.9), encoded by cluster_243 or cluster_255.
- 3-oxodecanoyl-[acp] + NADPH ⇌ 3-hydroxydecanoyl-[acp] + NADP(+) in the cytoplasm. 3-oxoacyl-[acyl-carrier-protein] reductase (EC 1.1.1.-, 1.1.1.100, 2.3.1.85, 2.3.1.86), encoded by cluster_14776 and cluster_14925 and cluster_11451 and cluster_5502 and cluster_1736 and cluster_2323.
- trans-dec-2-enoyl-[acp] + NADPH ⇌ decanoyl-[acp] + NADP(+) in the cytoplasm. Acetyl coenzyme A-acyl-carrier-protein transacylase (EC 1.3.1.9), encoded by cluster_243 or cluster_255.
- 3-oxolauroyl-[acp] + NADPH ⇌ 3-hydroxylauroyl-[acp] + NADP(+) in the cytoplasm. 3-oxoacyl-[acyl-carrier-protein] reductase (EC 1.1.1.100), encoded by cluster_14776 and cluster_14925 and cluster_11451 and cluster_5502 and cluster_1736 and cluster_2323.
- trans-dodec-2-enoyl-[acp] + NADPH ⇌ lauroyl-[acp] + NADP(+) in the cytoplasm. Acetyl coenzyme A-acyl-carrier-protein transacylase (EC 1.3.1.9), encoded by cluster_243 or cluster_255.
- 3-oxomyristoyl-[acp] + NADPH ⇌ 3-hydroxymyristoyl-[acp] + NADP(+) in the cytoplasm. 3-oxoacyl-[acyl-carrier-protein] reductase (EC 1.1.1.100), encoded by cluster_14776 and cluster_14925 and cluster_11451 and cluster_5502 and cluster_1736 and cluster_2323.
- trans-tetradec-2-enoyl-[acp] + NADPH ⇌ myristoyl-[acp] + NADP(+) in the cytoplasm. Acetyl coenzyme A-acyl-carrier-protein transacylase (EC 1.3.1.9), encoded by cluster_243 or cluster_255.
- 3-oxopalmitoyl-[acp] + NADPH ⇌ 3-hydroxypalmitoyl-[acp] + NADP(+) in the cytoplasm. 3-oxoacyl-[acyl-carrier-protein] reductase (EC 1.1.1.100), encoded by cluster_14776 and cluster_14925 and cluster_11451 and cluster_5502 and cluster_1736 and cluster_2323.
- trans-hexadec-2-enoyl-[acp] + NADPH ⇌ palmitoyl-[acp] + NADP(+) in the cytoplasm. Acetyl coenzyme A-acyl-carrier-protein transacylase (EC 1.3.1.9), encoded by cluster_243 or cluster_255.
- 3-oxostearoyl-[acp] + NADPH ⇌ 3-hydroxystearoyl-[acp] + NADP(+) in the cytoplasm. 3-oxoacyl-[acyl-carrier-protein] reductase (EC 1.1.1.100), encoded by cluster_14776 and cluster_14925 and cluster_11451 and cluster_5502 and cluster_1736 and cluster_2323.
- trans-octadec-2-enoyl-[acp] + NADPH ⇌ stearoyl-[acp] + NADP(+) in the cytoplasm. Acetyl coenzyme A-acyl-carrier-protein transacylase (EC 1.3.1.9), encoded by cluster_243 or cluster_255.
- stearoyl-[acp] + NADH + oxygen → oleoyl-[acp] + 2 H2O + NAD(+) in the cytoplasm. Stearoyl-CoA 9-desaturase (EC 1.14.19.1), encoded by cluster_306 or cluster_4089 or cluster_7459.
- oleoyl-[acp] + NADH + oxygen → octadecatrienoyl-[acp] + 2 H2O + NAD(+) in the cytoplasm. Oleate delta-12 desaturase (EC 1.14.19.3), encoded by cluster_4388 or cluster_9010.
- octadecatrienoyl-[acp] + H2O → linoleate + acyl-carrier protein in the cytoplasm. Acetyl coenzyme A-acyl-carrier-protein transacylase (EC 3.1.2.14), encoded by cluster_243 or cluster_255.
- octadecatrienoyl-[acp] + H2O → octadecatrienoic acid + acyl-carrier protein in the cytoplasm. Acetyl coenzyme A-acyl-carrier-protein transacylase (EC 3.1.2.14), encoded by cluster_243 or cluster_255.
- oleoyl-[acp] + H2O → oleic acid + acyl-carrier protein in the cytoplasm. Acetyl coenzyme A-acyl-carrier-protein transacylase (EC 3.1.2.14), encoded by cluster_243 or cluster_255.
- stearoyl-[acp] + H2O → stearate + acyl-carrier protein in the cytoplasm. Acetyl coenzyme A-acyl-carrier-protein transacylase (EC 3.1.2.14), encoded by cluster_243 or cluster_255.
- 3-hydroxystearoyl-[acp] ⇌ trans-octadec-2-enoyl-[acp] + H2O in the cytoplasm. Acetyl coenzyme A-acyl-carrier-protein transacylase (EC 4.2.1.61), encoded by cluster_243 or cluster_255.
- palmitoyl-[acp] + malonyl-[acp] → 3-oxostearoyl-[acp] + CO2 + acyl-carrier protein in the cytoplasm. 3-oxoacyl-[acyl-carrier-protein] synthase I (EC 2.3.1.179, 2.3.1.41), encoded by cluster_3521.
- palmitoyl-[acp] + malonyl-[acp] + 2 NADPH → stearoyl-[acp] + CO2 + H2O + 2 NADP(+) + acyl-carrier protein in the cytoplasm. Fatty-acid synthase (EC 2.3.1.85), encoded by cluster_417 and cluster_294 and cluster_339 and cluster_243 and cluster_314 and cluster_488 and cluster_374 and cluster_255.
- palmitoyl-[acp] + NADH + oxygen → hexadecenoyl-[acp] + 2 H2O + NAD(+) in the cytoplasm. Stearoyl-CoA 9-desaturase (EC 1.14.19.1), encoded by cluster_306 or cluster_4089 or cluster_7459.
- hexadecenoyl-[acp] + NADH + oxygen → hexadecadienoyl-[acp] + 2 H2O + NAD(+) in the cytoplasm. Oleate delta-12 desaturase (EC 1.14.19.3), encoded by cluster_4388 or cluster_9010.
- hexadecadienoyl-[acp] + H2O → hexadecadienoate + acyl-carrier protein in the cytoplasm. Acetyl coenzyme A-acyl-carrier-protein transacylase (EC 3.1.2.14), encoded by cluster_243 or cluster_255.
- hexadecenoyl-[acp] + H2O → hexadecenoate + acyl-carrier protein in the cytoplasm. Acetyl coenzyme A-acyl-carrier-protein transacylase (EC 3.1.2.14), encoded by cluster_243 or cluster_255.
- palmitoyl-[acp] + H2O → palmitate + acyl-carrier protein in the cytoplasm. Acetyl coenzyme A-acyl-carrier-protein transacylase (EC 3.1.2.14), encoded by cluster_243 or cluster_255.
- 3-hydroxypalmitoyl-[acp] ⇌ trans-hexadec-2-enoyl-[acp] + H2O in the cytoplasm. Acetyl coenzyme A-acyl-carrier-protein transacylase (EC 2.3.1.-, 2.3.1.85, 2.3.1.86, 4.2.1.59, 4.2.1.61), encoded by cluster_243 or cluster_255.
- myristoyl-[acp] + malonyl-[acp] → 3-oxopalmitoyl-[acp] + CO2 + acyl-carrier protein in the cytoplasm. 3-oxoacyl-[acyl-carrier-protein] synthase I (EC 2.3.1.41), encoded by cluster_3521.
- myristoyl-[acp] + malonyl-[acp] + 2 NADPH → palmitoyl-[acp] + CO2 + H2O + 2 NADP(+) + acyl-carrier protein in the cytoplasm. Fatty-acid synthase (EC 2.3.1.85), encoded by cluster_417 and cluster_294 and cluster_339 and cluster_243 and cluster_314 and cluster_488 and cluster_374 and cluster_255.
- myristoyl-[acp] + H2O → myristate + acyl-carrier protein in the cytoplasm. Acetyl coenzyme A-acyl-carrier-protein transacylase (EC 3.1.2.14), encoded by cluster_243 or cluster_255.
- 3-hydroxymyristoyl-[acp] ⇌ trans-tetradec-2-enoyl-[acp] + H2O in the cytoplasm. Acetyl coenzyme A-acyl-carrier-protein transacylase (EC 2.3.1.-, 2.3.1.85, 2.3.1.86, 4.2.1.59, 4.2.1.61), encoded by cluster_243 or cluster_255.
- lauroyl-[acp] + malonyl-[acp] → 3-oxomyristoyl-[acp] + CO2 + acyl-carrier protein in the cytoplasm. 3-oxoacyl-[acyl-carrier-protein] synthase I (EC 2.3.1.41), encoded by cluster_3521.
- lauroyl-[acp] + malonyl-[acp] + 2 NADPH → myristoyl-[acp] + CO2 + H2O + 2 NADP(+) + acyl-carrier protein in the cytoplasm. Fatty-acid synthase (EC 2.3.1.85), encoded by cluster_417 and cluster_294 and cluster_339 and cluster_243 and cluster_314 and cluster_488 and cluster_374 and cluster_255.
- lauroyl-[acp] + H2O → laurate + acyl-carrier protein in the cytoplasm. Acetyl coenzyme A-acyl-carrier-protein transacylase (EC 3.1.2.14), encoded by cluster_243 or cluster_255.
- 3-hydroxylauroyl-[acp] ⇌ trans-dodec-2-enoyl-[acp] + H2O in the cytoplasm. Acetyl coenzyme A-acyl-carrier-protein transacylase (EC 2.3.1.-, 2.3.1.85, 2.3.1.86, 4.2.1.59, 4.2.1.61), encoded by cluster_243 or cluster_255.
- decanoyl-[acp] + malonyl-[acp] → 3-oxolauroyl-[acp] + CO2 + acyl-carrier protein in the cytoplasm. 3-oxoacyl-[acyl-carrier-protein] synthase I (EC 2.3.1.41), encoded by cluster_3521.
- decanoyl-[acp] + malonyl-[acp] + 2 NADPH → lauroyl-[acp] + CO2 + H2O + 2 NADP(+) + acyl-carrier protein in the cytoplasm. Fatty-acid synthase (EC 2.3.1.85), encoded by cluster_417 and cluster_294 and cluster_339 and cluster_243 and cluster_314 and cluster_488 and cluster_374 and cluster_255.
- decanoyl-[acp] + H2O → decanoate + acyl-carrier protein in the cytoplasm. Acetyl coenzyme A-acyl-carrier-protein transacylase (EC 3.1.2.14), encoded by cluster_243 or cluster_255.
- 3-hydroxydecanoyl-[acp] ⇌ trans-dec-2-enoyl-[acp] + H2O in the cytoplasm. Acetyl coenzyme A-acyl-carrier-protein transacylase (EC 2.3.1.-, 2.3.1.85, 2.3.1.86, 4.2.1.59, 4.2.1.60), encoded by cluster_243 or cluster_255.
- octanoyl-[acp] + malonyl-[acp] → 3-oxodecanoyl-[acp] + CO2 + acyl-carrier protein in the cytoplasm. 3-oxoacyl-[acyl-carrier-protein] synthase I (EC 2.3.1.41), encoded by cluster_3521.
- octanoyl-[acp] + malonyl-[acp] + 2 NADPH → decanoyl-[acp] + CO2 + H2O + 2 NADP(+) + acyl-carrier protein in the cytoplasm. Fatty-acid synthase (EC 2.3.1.85), encoded by cluster_417 and cluster_294 and cluster_339 and cluster_243 and cluster_314 and cluster_488 and cluster_374 and cluster_255.
- octanoyl-[acp] + H2O → octanoate + acyl-carrier protein in the cytoplasm. Acetyl coenzyme A-acyl-carrier-protein transacylase (EC 3.1.2.14), encoded by cluster_243 or cluster_255.
- 3-hydroxyoctanoyl-[acp] ⇌ trans-oct-2-enoyl-[acp] + H2O in the cytoplasm. Acetyl coenzyme A-acyl-carrier-protein transacylase (EC 2.3.1.-, 2.3.1.85, 2.3.1.86, 4.2.1.58, 4.2.1.59), encoded by cluster_243 or cluster_255.
- hexanoyl-[acp] + malonyl-[acp] → 3-oxooctanoyl-[acp] + CO2 + acyl-carrier protein in the cytoplasm. 3-oxoacyl-[acyl-carrier-protein] synthase I (EC 2.3.1.41), encoded by cluster_3521.
- hexanoyl-[acp] + malonyl-[acp] + 2 NADPH → octanoyl-[acp] + CO2 + H2O + 2 NADP(+) + acyl-carrier protein in the cytoplasm. Fatty-acid synthase (EC 2.3.1.85), encoded by cluster_417 and cluster_294 and cluster_339 and cluster_243 and cluster_314 and cluster_488 and cluster_374 and cluster_255.
- hexanoyl-[acp] + H2O → hexanoate + acyl-carrier protein in the cytoplasm. Acetyl coenzyme A-acyl-carrier-protein transacylase (EC 3.1.2.14), encoded by cluster_243 or cluster_255.
- 3-hydroxyhexanoyl-[acp] ⇌ trans-hex-2-enoyl-[acp] + H2O in the cytoplasm. Acetyl coenzyme A-acyl-carrier-protein transacylase (EC 2.3.1.-, 2.3.1.85, 2.3.1.86, 4.2.1.58, 4.2.1.59), encoded by cluster_243 or cluster_255.
- butyryl-[acp] + malonyl-[acp] → 3-oxohexanoyl-[acp] + CO2 + acyl-carrier protein in the cytoplasm. 3-oxoacyl-[acyl-carrier-protein] synthase I (EC 2.3.1.41), encoded by cluster_3521.
- butyryl-[acp] + malonyl-[acp] + 2 NADPH → hexanoyl-[acp] + CO2 + H2O + 2 NADP(+) + acyl-carrier protein in the cytoplasm. Fatty-acid synthase (EC 2.3.1.85), encoded by cluster_417 and cluster_294 and cluster_339 and cluster_243 and cluster_314 and cluster_488 and cluster_374 and cluster_255.
- butyryl-[acp] + H2O → butyrate + acyl-carrier protein in the cytoplasm. Acetyl coenzyme A-acyl-carrier-protein transacylase (EC 3.1.2.14), encoded by cluster_243 or cluster_255.
- 3-hydroxybutyryl-[acp] ⇌ trans-but-2-enoyl-[acp] + H2O in the cytoplasm. Acetyl coenzyme A-acyl-carrier-protein transacylase (EC 2.3.1.-, 2.3.1.85, 2.3.1.86, 4.2.1.58, 4.2.1.59), encoded by cluster_243 or cluster_255.
- acetyl-CoA + carboxybiotin-carboxyl-carrier protein ⇌ holo-[carboxylase] + malonyl-CoA in the cytoplasm. Acetyl-CoA carboxylase (EC 6.4.1.2), encoded by cluster_190.
- ATP + holo-[carboxylase] + CO2 → ADP + carboxybiotin-carboxyl-carrier protein + phosphate in the cytoplasm. Biotin carboxylase (EC 6.3.4.14), encoded by cluster_190.